Pathway: Nitrogen cycle - Shewanella zhangzhouensis
KEGG pathway szh01310
Organism: Shewanella zhangzhouensis (Prokaryotes > Bacteria > other Gammaproteobacteria > Shewanella)
Derived from the reference map by orthology, which does not show that the pathway is active here.
Class: Pathway map

Denitrification, nitrate => nitrogen (module M00529, partly present)
1. Nitrate => Nitrite. Nitrite + Acceptor + H2O <=> Nitrate + Reduced acceptor (R00798, EC 1.7.99.-). Catalysed by nitrate reductase (cytochrome): napA (K0H63_08710), napA (K0H63_16335); nitrate reductase (cytochrome), electron transfer subunit: K0H63_08715, K0H63_16350.
* Alternative to step 1: Nitrate => Nitrite. 2 Ferrocytochrome + Nitrate <=> 2 Ferricytochrome + Nitrite + H2O (R03071, EC 1.9.6.1). Catalysed by nitrate reductase (cytochrome): napA.
2. Nitrite => Nitric oxide. Nitric oxide + H2O + Ferricytochrome c <=> Nitrite + Ferrocytochrome c + H+ (R00783, EC 1.7.2.1). Catalysed by nitrite reductase (NO-forming): nirK (K0H63_14885). Alternatively: Nitric oxide + H2O + Oxidized azurin <=> Nitrite + Reduced azurin + H+ (R00785, EC 1.7.2.1). Catalysed by nitrite reductase (NO-forming): nirK.
3. Nitric oxide => Nitrous oxide. 2 Nitric oxide + 2 Ferrocytochrome c + 2 H+ <=> Nitrous oxide + 2 Ferricytochrome c + H2O (R00294, EC 1.7.2.5). Catalysed by nitric oxide reductase subunit B: K0H63_04020.
4. Nitrous oxide => Nitrogen. Reaction R02804. No gene is listed for this step.

Further reactions
* Nitrite => Ammonia. Ammonia + 2 H2O + 6 Ferricytochrome c <=> Nitrite + 6 Ferrocytochrome c + 6 H+ (R05712, EC 1.7.2.2). Catalysed by nitrite reductase (cytochrome c-552): nrfA (K0H63_03625).
